Heme synthesis in Streptococcus sanguinis SK1087
Subsystem of AGORA2 Streptococcus sanguinis SK1087, a genome-scale metabolic model of Streptococcus sanguinis SK1087, version 2.01. It holds 7 reactions and 8 genes.

reaction | equation | compartment | EC | gene rule | PMID
Ferrochelatase, Cytosol | Fe2+ + Protoporphyrin => 2 H+ + Protoheme | cytosol | - | HMPREF9397_RS08655 | -
glutamate-1-semialdehyde aminotransferase | L-Glutamate 1-semialdehyde <=> 5-Amino-4-oxopentanoate | cytosol | 5.4.3.8 | HMPREF9397_RS04900 | -
Porphobilinogen Synthase | 2 5-Amino-4-oxopentanoate => 2 H2O + H+ + Porphobilinogen | cytosol | 4.2.1.24 | HMPREF9397_RS04895 | -
Hydroxymethylbilane Synthase | H2O + 4 Porphobilinogen => Hydroxymethylbilane + 4 Ammonium | cytosol | 2.5.1.61, 4.3.1.8 | HMPREF9397_RS04885 | -
Uroporphyrinogen-Iii Synthase | Hydroxymethylbilane => H2O + Uroporphyrinogen III | cytosol | 4.2.1.75 | HMPREF9397_RS04890 or WP_002919580.1 or HMPREF9397_RS04830 | -
Uroporphyrinogen Decarboxylase (Uroporphyrinogen Iii) | 4 H+ + Uroporphyrinogen III => 4 CO2 + Coproporphyrinogen III | cytosol | 4.1.1.37 | - | -
Coproporphyrinogen Oxidase (O2 Required) | Coproporphyrinogen III + 2 H+ + O2 => 2 CO2 + 2 H2O + Protoporphyrinogen IX | cytosol | 1.3.3.3 | HMPREF9397_RS07570 | -

Genes: HMPREF9397_RS07570, HMPREF9397_RS08655, HMPREF9397_RS04900, HMPREF9397_RS04885, HMPREF9397_RS04895, HMPREF9397_RS04890, WP_002919580.1, HMPREF9397_RS04830